160422_test (tlawrence3/Tasmanian-Devil): Reactions with no subsystem
Organism: Saccharomyces cerevisiae S288C
14 reactions and 18 genes.

1. R_ACACT1
   2 Acetyl_CoA => Acetoacetyl_CoA + Coenzyme_A  (cytosol)
   Genes: ERG10 [YPL028W]

2. R_ACCOACr
   Acetyl_CoA + ATP + Bicarbonate <=> ADP + H + Malonyl_CoA + Phosphate  (cytosol)
   Genes: ACC1 [YNR016C]

3. R_ALCD2if
   Ethanol + NAD+ => Acetaldehyde + H + Nicotinamide adenine dinucleotide reduced  (cytosol)
   Genes: ADH2 [YMR303C]

4. R_DHFRi
   7 8 Dihydrofolate + H + Nicotinamide adenine dinucleotide phosphate reduced => NADP+ + 5 6 7 8 Tetrahydrofolate  (cytosol)
   Genes: DFR1 [YOR236W]

5. R_G5SADr
   L Glutamate 5 semialdehyde <=> 1 Pyrroline 5 carboxylate + H2O + H  (cytosol)

6. R_GLUDyi
   2_Oxoglutarate + H + Nicotinamide adenine dinucleotide phosphate reduced + Ammonium => L_Glutamate + H2O + NADP+  (cytosol)
   Genes: GDH1 [YOR375C] or GDH3 [YAL062W]

7. R_GTHO
   Oxidized_glutathione + H + Nicotinamide adenine dinucleotide phosphate reduced => 2 Reduced_glutathione + NADP+  (cytosol)
   Genes: (GLR1 [YPL091W] and GRX2 [YDR513W]) or (GLR1 [YPL091W] and GRX1 [YCL035C]) or (GLR1 [YPL091W] and GRX3 [YDR098C]) or (GLR1 [YPL091W] and GRX4 [YER174C])

8. R_HSDyi
   L Aspartate 4 semialdehyde + H + Nicotinamide adenine dinucleotide phosphate reduced => L_Homoserine + NADP+  (cytosol)
   Genes: HOM6 [YJR139C]

9. R_OCBTi
   Carbamoyl_phosphate + Ornithine => L_Citrulline + H + Phosphate  (cytosol)
   Genes: ARG3 [YJL088W]

10. R_PDHcm
   Dihydrolipoamide + NAD+ => H + Lipoamide + Nicotinamide adenine dinucleotide reduced  (mitochondrion)
   Genes: KGD1 [YIL125W] and KGD2 [YDR148C] and LPD1 [YFL018C]

11. R_PRMICIi
   1 5 Phosphoribosyl 5 5 phosphoribosylamino methylideneaminoimidazole 4 carboxamide => 5 5 phospho 1 deoxyribulos 1 ylamino methylideneamino 1 5 phosphoribosyl imidazole 4 carboxamide  (cytosol)
   Genes: HIS6 [YIL020C]

12. R_PSCVTi
   Phosphoenolpyruvate + Shikimate 5 phosphate => 5 O 1 Carboxyvinyl 3 phosphoshikimate + Phosphate  (cytosol)
   Genes: ARO1 [YDR127W]

13. R_SHK3D
   3_Dehydroshikimate + H + Nicotinamide adenine dinucleotide phosphate reduced => NADP+ + Shikimate  (cytosol)
   Genes: ARO1 [YDR127W]

14. R_TMPKr
   ATP + Thiamin_monophosphate <=> ADP + Thiamine_diphosphate  (cytosol)